Pantothenate and CoA biosynthesis in Frigoribacterium sp. Leaf164
Subsystem of Frigoribacterium sp. Leaf164 (dtriadis/ModelSEEDpy), a genome-scale metabolic model of Frigoribacterium sp. Leaf164. It holds 13 reactions and 8 genes.
The model file names no subsystems; reactions are grouped by the subsystem or pathway that their identifiers have in BiGG, VMH, KEGG or MetaCyc, so a group may be only a fragment of its pathway.

- CoA + apo-ACP <=> Adenosine 3-5-bisphosphate + ACP in the cytosol. CoA:apo-[acyl-carrier-protein] pantetheinephosphotransferase (EC 2.7.8.-, 2.7.8.7), encoded by ASF82_RS12050.
- ATP + PAN => ADP + H+ + 4-phosphopantothenate in the cytosol. ATP:pantothenate 4'-phosphotransferase (EC 2.7.1.33), encoded by ASF82_RS12060.
- CTP + L-Cysteine + 4-phosphopantothenate => PPi + CMP + 2 H+ + (R)-4'-Phosphopantothenoyl-L-cysteine in the cytosol. (R)-4'-Phosphopantothenate:L-cysteine ligase (EC 6.3.2.5), encoded by ASF82_RS05890.
- H+ + (R)-4'-Phosphopantothenoyl-L-cysteine => CO2 + Phosphopantetheine in the cytosol. N-[(R)-4'-Phosphopantothenoyl]-L-cysteine carboxy-lyase (EC 4.1.1.36), encoded by ASF82_RS05890.
- ATP + Phosphopantetheine => PPi + Dephospho-CoA in the cytosol. ATP:pantetheine-4'-phosphate adenylyltransferase (EC 2.7.7.3), encoded by ASF82_RS03765.
- ATP + Dephospho-CoA => ADP + CoA + H+ in the cytosol. ATP:dephospho-CoA 3'-phosphotransferase (EC 2.7.1.24), encoded by ASF82_RS06265.
- ATP + L-Cysteine + 4-phosphopantothenate => PPi + AMP + 2 H+ + (R)-4'-Phosphopantothenoyl-L-cysteine in the cytosol. (R)-4'-Phosphopantothenate:L-cysteine ligase (EC 6.3.2.5, 6.3.2.51), encoded by ASF82_RS05890.
- ATP + N-Pantothenoylcysteine => ADP + H+ + (R)-4'-Phosphopantothenoyl-L-cysteine in the cytosol. ATP:pantothenate 4'-phosphotransferase (EC 2.7.1.33), encoded by ASF82_RS12060.
- NADP + Pantoate <=> NADPH + H+ + 2-Dehydropantoate in the cytosol. (R)-Pantoate:NADP+ 2-oxidoreductase (EC 1.1.1.169), encoded by ASF82_RS00415.
- ATP + Pantetheine => ADP + H+ + Phosphopantetheine in the cytosol. ATP:pantothenate 4'-phosphotransferase (EC 2.7.1.33, 2.7.1.34), encoded by ASF82_RS12060.
- NADPH + H+ + ALCTT <=> NADP + 2,3-Dihydroxy-isovalerate in the cytosol. 2,3-Dihydroxy-3-methylbutanoate:NADP+ oxidoreductase (isomerizing) (EC 1.1.1.86), encoded by ASF82_RS03655.
- 2,3-Dihydroxy-isovalerate => H2O + 3-Methyl-2-oxobutanoate in the cytosol. 2,3-Dihydroxy-3-methylbutanoate hydro-lyase (EC 4.2.1.9), encoded by ASF82_RS03640.
- H2O + 3-Methyl-2-oxobutanoate + 5-10-Methylenetetrahydrofolate => Tetrahydrofolate + 2-Dehydropantoate in the cytosol. 5,10-Methylenetetrahydrofolate:3-methyl-2-oxobutanoate hydroxymethyltransferase (EC 2.1.2.11), no gene assigned.

Genes: ASF82_RS05890, ASF82_RS03640, ASF82_RS06265, ASF82_RS03765, ASF82_RS12050, ASF82_RS12060, ASF82_RS00415, ASF82_RS03655